One subsystem of Lactobacillus coryniformis subsp coryniformis KCTC 3167 (ModelSEED/AGORA2_models), a genome-scale metabolic model of Loigolactobacillus coryniformis: 21 reactions and 28 genes.
The model file names no subsystems; reactions are grouped by the subsystem or pathway that their identifiers have in BiGG, VMH, KEGG or MetaCyc, so a group may be only a fragment of its pathway.

- H2O + Salicin 6-phosphate → 2-(Hydroxymethyl)phenol + D-Glucose 6-phosphate in the cytoplasm. 6-phospho-beta-glucosidase (EC 3.2.1.86), encoded by LACCS_RS0112345 or LACCS_RS0109420 or LACCS_RS0105480 or LACCS_RS0113155 or LACCS_RS0109305.
- D-Glucose 6-phosphate ⇌ D-Fructose 6-phosphate in the cytoplasm. Glucose-6-Phosphate Isomerase (EC 5.3.1.9), encoded by LACCS_RS15205 or LACCS_RS0104675 or LACCS_RS14950.
- beta-D-glucose 6-phosphate ⇌ D-Fructose 6-phosphate in the cytoplasm. beta-D-Glucose 6-phosphate ketol-isomerase (EC 5.3.1.9), encoded by LACCS_RS0104675 or LACCS_RS14950 or LACCS_RS15205.
- ATP + D-Fructose 6-phosphate → ADP + D-Fructose 1,6-bisphosphate + H+ in the cytoplasm. Phosphofructokinase (EC 2.7.1.11), encoded by LACCS_RS0103985.
- D-Fructose 1,6-bisphosphate ⇌ Dihydroxyacetone phosphate + Glyceraldehyde 3-phosphate in the cytoplasm. Fructose-Bisphosphate Aldolase (EC 4.1.2.13), encoded by LACCS_RS0113315 or LACCS_RS14040.
- Dihydroxyacetone phosphate ⇌ Glyceraldehyde 3-phosphate in the cytoplasm. Triose-Phosphate Isomerase (EC 5.3.1.1), encoded by LACCS_RS0100610.
- Glyceraldehyde 3-phosphate + NAD+ + phosphate ⇌ 3-Phospho-D-glyceroyl phosphate + H+ + NADH in the cytoplasm. Glyceraldehyde-3-Phosphate Dehydrogenase (EC 1.2.1.12, 1.2.1.59), encoded by LACCS_RS0100600.
- 3-Phospho-D-glyceroyl phosphate + H2O → 3-Phospho-D-glycerate + H+ + phosphate in the cytoplasm. Acylphosphatase (EC 3.6.1.7), encoded by LACCS_RS0108840.
- 3-Phospho-D-glycerate + ATP ⇌ 3-Phospho-D-glyceroyl phosphate + ADP in the cytoplasm. Phosphoglycerate Kinase (EC 2.7.2.3), encoded by LACCS_RS0100605.
- D-Glycerate 2-phosphate ⇌ 3-Phospho-D-glycerate in the cytoplasm. Phosphoglycerate Mutase (EC 5.4.2.1, 5.4.2.11, 5.4.2.12), encoded by LACCS_RS0100150 or LACCS_RS0102135 or LACCS_RS0100070.
- D-Fructose 1,6-bisphosphate + H2O → D-Fructose 6-phosphate + phosphate in the cytoplasm. Fructose-Bisphosphatase (EC 3.1.3.11), encoded by LACCS_RS0113095.
- Arbutin 6-phosphate + H2O → beta-D-glucose 6-phosphate + Hydroquinone in the cytoplasm. Arbutin 6-phosphate glucohydrolase (EC 3.2.1.86), encoded by LACCS_RS0112345 or LACCS_RS0105480 or LACCS_RS0109420 or LACCS_RS0109305 or LACCS_RS0113155.
- beta D-Glucose 1-phosphate ⇌ beta-D-glucose 6-phosphate in the cytoplasm. phosphoglucomutase (EC 5.4.2.2), encoded by LACCS_RS0106115.
- D-Glycerate 2-phosphate ⇌ H2O + Phosphoenolpyruvate in the cytoplasm. Enolase (EC 4.2.1.11), encoded by LACCS_RS0106970.
- ADP + H+ + Phosphoenolpyruvate → ATP + Pyruvate in the cytoplasm. Pyruvate Kinase (EC 2.7.1.40), encoded by LACCS_RS0103980.
- L-lactate + NAD+ ⇌ H+ + NADH + Pyruvate in the cytoplasm. L-Lactate Dehydrogenase (EC 1.1.1.27), encoded by LACCS_RS0100230 or LACCS_RS0101555.
- ATP + H2O + Pyruvate → AMP + 2 H+ + Phosphoenolpyruvate + phosphate in the cytoplasm. phosphoenolpyruvate synthase (EC 2.7.9.2), encoded by LACCS_RS0103795.
- beta D-glucose ⇌ D-glucose in the cytoplasm. aldose 1-epimerase (glucose), reversible (EC 5.1.3.3), encoded by LACCS_RS0101110.
- ATP + D-glucose → ADP + D-Glucose 6-phosphate + H+ in the cytoplasm. Hexokinase (D-Glucose:ATP) (EC 2.7.1.1, 2.7.1.2), encoded by LACCS_RS0108950.
- ATP + beta D-glucose → ADP + beta-D-glucose 6-phosphate + H+ in the cytoplasm. ATPD-glucose 6-phosphotransferase (EC 2.7.1.1), encoded by LACCS_RS0108950.
- dihydrolipoamide + NAD+ → H+ + lipoamide + NADH in the cytoplasm. pyruvate dehydrogenase (dihydrolipoamide dehydrogenase) (EC 1.8.1.4), encoded by LACCS_RS0104750.

Subsystem: Glycolysis / Gluconeogenesis